Gut microbiome atlas model msp_1191c: Nicotinate and nicotinamide metabolism
Organism: Atopobium parvulum (metagenomic species pangenome msp_1191c)
14 reactions.
The model file names no subsystems; reactions are grouped by the subsystem or pathway that their identifiers have in BiGG, VMH, KEGG or MetaCyc, so a group may be only a fragment of its pathway.

reaction | equation | compartment | EC | gene rule | PMID
ATP:NAD+ 2'-phosphotransferase | ATP + NAD => NADP + ADP | cytosol | 2.7.1.23 | - | -
ATP:nicotinamide-nucleotide adenylyltransferase | ATP + Nicotinamide ribonucleotide <=> NAD + PPi | cytosol | 2.7.7.1, 2.7.7.18 | - | -
L-aspartate oxidase | O2 + L-Aspartate => H2O2 + H+ + Iminoaspartate | cytosol | 1.4.3.16 | - | -
quinolinate synthase | Glycerone-phosphate + Iminoaspartate => 2 H2O + Phosphate + H+ + Quinolinate | cytosol | 2.5.1.72 | - | -
nicotinate:NADP+ 6-oxidoreductase (hydroxylating) | NADPH + H+ + 6-Hydroxynicotinate => H2O + NADP + Niacin | cytosol | 1.17.1.5 | - | -
Nicotinate D-ribonucleotide:pyrophosphate phosphoribosyltransferase | PPi + Nicotinate ribonucleotide <=> H+ + PRPP + Niacin | cytosol | 2.4.2.11 | - | -
Nicotinate D-ribonucleoside:orthophosphate ribosyltransferase | Phosphate + Nicotinate D-ribonucleoside <=> Niacin + Ribose 1-phosphate | cytosol | 2.4.2.1 | - | -
N-Ribosylnicotinamide:orthophosphate ribosyltransferase | Phosphate + N-Ribosylnicotinamide <=> Nicotinamide + Ribose 1-phosphate | cytosol | 2.4.2.1 | - | -
Nicotinamide amidohydrolase | H2O + Nicotinamide => NH3 + Niacin | cytosol | 3.5.1.19 | - | -
Nicotinamide-D-ribonucleotide amidohydrolase | H2O + Nicotinamide ribonucleotide => NH3 + Nicotinate ribonucleotide | cytosol | 3.5.1.42 | - | -
ATP:nicotinamide-nucleotide adenylyltransferase | ATP + Nicotinate ribonucleotide <=> PPi + Deamido-NAD | cytosol | 2.7.7.1, 2.7.7.18 | - | -
Deamido-NAD+:L-glutamine amido-ligase (AMP-forming) | H2O + ATP + L-Glutamine + Deamido-NAD => NAD + PPi + AMP + L-Glutamate | cytosol | 6.3.5.1 | - | -
Nicotinate D-ribonucleotide phosphohydrolase | H2O + Nicotinate ribonucleotide => Phosphate + H+ + Nicotinate D-ribonucleoside | cytosol | 3.1.3.5 | - | -
Nicotinamide ribonucleotide phosphohydrolase | H2O + Nicotinamide ribonucleotide => Phosphate + H+ + N-Ribosylnicotinamide | cytosol | 3.1.3.5 | - | -